Transport reactions in Homo sapiens (part 17 of 21)
Subsystem of blankName (saracardoso/Metabolic_Models), a genome-scale metabolic model of Homo sapiens. It holds 4034 reactions and 586 genes.

reaction | equation | compartment | EC | gene rule | PMID
MAR11296: Intracellular Transport of Pacald | phenylacetaldehyde [cytosol] → phenylacetaldehyde [mitochondria] | several | - | - | - Closed in the default model.
MAR11300: Transport of Homocystine | L-Homocystine [cytosol] ⇌ L-Homocystine [extracellular] | several | - | - | -
MAR11306: 3-Methoxytyramine Secretion via Secretory Vesicle (ATP Driven) | 3 3-methoxytyramine [cytosol] + 2 ATP [cytosol] + 2 H2O [cytosol] → 2 ADP [cytosol] + 2 H+ [cytosol] + 2 Pi [cytosol] + 3 3-methoxytyramine [extracellular] | several | - | - | 21749716
MAR11313: Homocysteine Transport, Extracellular | homocysteine [extracellular] ⇌ homocysteine [cytosol] | several | - | - | 21749716
MAR11318: Proton Diffusion | H+ [extracellular] → H+ [cytosol] | several | - | - | 21749716 Closed in the default model.
MAR11319: Thiamine Monophosphate Transport (Passive - Red Blood Cell) | thiamin-P [extracellular] → thiamin-P [cytosol] | several | - | - | 21749716 Closed in the default model.
MAR11324: Core4 (Mucin O-Glycan) Export | core 4 [Golgi apparatus] → core 4 [extracellular] | several | - | - | 25901891 Closed in the default model.
MAR11325: Core5 (Mucin O-Glycan) Export | core 5 [Golgi apparatus] → core 5 [extracellular] | several | - | - | 25901891 Closed in the default model.
MAR11326: Core7 (Mucin O-Glycan) Export | core 7 [Golgi apparatus] → core 7 [extracellular] | several | - | - | 25901891 Closed in the default model.
MAR11327: Core8 (Mucin O-Glycan) Export | core 8 [Golgi apparatus] → core 8 [extracellular] | several | - | - | 25901891 Closed in the default model.
MAR11328: Dst_Antigen (Mucin O-Glycan) Export | disialyl-T antigen [Golgi apparatus] → disialyl-T antigen [extracellular] | several | - | - | 25901891 Closed in the default model.
MAR11334: De-Fuc Form of Pa6 (W/O Peptide Linkage) Transport, Lysosome to Extracellular | de-Fuc form of PA6 (wo peptide linkage) [extracellular] ⇌ de-Fuc form of PA6 (wo peptide linkage) [cytosol] | several | - | - | 25901891
MAR11335: Stn_Antigen (Mucin O-Glycan) Export | sialyl-Tn antigen [Golgi apparatus] → sialyl-Tn antigen [extracellular] | several | - | - | 25901891
MAR11354: Transport of F1Alpha, Lysosomal | F1alpha [extracellular] ⇌ F1alpha [lysosome] | several | 6.2.1.2 | - | -
MAR11355: Transport of F1Alpha, Golgi Apparatus | F1alpha [extracellular] → F1alpha [Golgi apparatus] | several | - | - | - Closed in the default model.
MAR08259 | F1alpha [Golgi apparatus] → F1alpha [lysosome] | several | - | - | - Closed in the default model.
MAR11356: Transport of gncore  1, Golgi Apparatus | glcnac-alpha-1,4-core 1 [Golgi apparatus] ⇌ glcnac-alpha-1,4-core 1 [cytosol] | several | - | - | -
MAR11298: Extracellular Transport of gncore  1 | glcnac-alpha-1,4-core 1 [cytosol] ⇌ glcnac-alpha-1,4-core 1 [extracellular] | several | - | - | -
MAR11357: Transport of 3-(4-Hydroxyphenyl)Lactate, Mitochondrial | 4-hydroxyphenyllactate [cytosol] + H+ [cytosol] ⇌ H+ [mitochondria] + 4-hydroxyphenyllactate [mitochondria] | several | - | - | -
MAR11358: Transport of 3-Hydroxy-Isobutyrate, Mitochondrial | 3-hydroxyisobutyrate [mitochondria] → 3-hydroxyisobutyrate [cytosol] | several | - | - | -
MAR09969: Transport of 3-Hydroxy-2-Methylpropanoate, Diffusion | 3-hydroxyisobutyrate [cytosol] ⇌ 3-hydroxyisobutyrate [extracellular] | several | 3.1.1.4 | - | -
MAR11359: Transport of 3-Hydroxypropionate, Mitochondrial | hydracrylate [cytosol] ⇌ hydracrylate [mitochondria] | several | - | - | -
MAR11360: Transport of N-Acetyl-L-Glutamate, Mitochondrial | N-acetyl-L-glutamate [cytosol] → N-acetyl-L-glutamate [mitochondria] | several | 6.2.1.2 | - | - Closed in the default model.
MAR11362: Transport of L-Homoserine, Mitochondrial | homoserine [mitochondria] → homoserine [cytosol] | several | - | - | - Closed in the default model.
MAR11363: Transport of Phosphatidyl Glycerol Phosphate, Mitochondrial | PGP-CL pool [mitochondria] → PGP-CL pool [cytosol] | several | 6.2.1.2 | - | - Closed in the default model.
MAR11364: Transport of O-Methylhippurate, Extracellular | O-methylhippurate [cytosol] → O-methylhippurate [extracellular] | several | - | - | 4436409 Closed in the default model.
MAR11367: Transport of Prostaglandin E2, Mitochondrial | prostaglandin E2 [mitochondria] → prostaglandin E2 [cytosol] | several | - | - | - Closed in the default model.
MAR11370: Transport of 5Alpha-Cholest-7-En-3Beta-Ol, Endoplasmatic Reticulum | lathosterol [cytosol] ⇌ lathosterol [endoplasmic reticulum] | several | - | - | -
MAR11371: Transport of Phosphatidylglycerol, Endoplasmatic Reticulum | PG-CL pool [mitochondria] → PG-CL pool [cytosol] | several | - | - | - Closed in the default model.
MAR01607: Phosphatidylglycerol Transport | PG-CL pool [extracellular] ⇌ PG-CL pool [cytosol] | several | 3.1.3.18 | - | 2164460, 6290284
MAR09897: Phosphatidylglycerol Transport by ABCa3 | ATP [cytosol] + H2O [cytosol] + PG-CL pool [cytosol] → ADP [cytosol] + H+ [cytosol] + Pi [cytosol] + PG-CL pool [extracellular] | several | - | ABCA3 | - Closed in the default model.
MAR11372: Transport of Phosphorylase-Limit Dextrin | glycogenin G4G4 [cytosol] → glycogenin G4G4 [extracellular] | several | - | - | - Closed in the default model.
MAR11374: Transport of 3Alpha, 7Alpha-Dihydroxy-5Beta-Cholestanate, Active Transport | 3alpha,7alpha-dihydroxy-5beta-cholestanate [cytosol] + ATP [cytosol] + H2O [cytosol] → ADP [cytosol] + H+ [cytosol] + Pi [cytosol] + 3alpha,7alpha-dihydroxy-5beta-cholestanate [extracellular] | several | - | ABCB11 or ABCC3 or ABCC11 | 19498215 Closed in the default model.
MAR11375: Transport of 3Alpha, 7Alpha-Dihydroxy-5Beta-Cholestanate, Sodium Symport | 3alpha,7alpha-dihydroxy-5beta-cholestanate [cytosol] + Na+ [cytosol] ⇌ Na+ [extracellular] + 3alpha,7alpha-dihydroxy-5beta-cholestanate [extracellular] | several | - | SLC10A1 | 19498215
MAR11377: Transport of 3Alpha, 7Alpha, 12Alpha-Trihydroxy-5Beta-Cholestanoate, Active Transport | 3alpha,7alpha,12alpha-trihydroxy-5beta-cholestanate [cytosol] + ATP [cytosol] + H2O [cytosol] → ADP [cytosol] + H+ [cytosol] + Pi [cytosol] + 3alpha,7alpha,12alpha-trihydroxy-5beta-cholestanate [extracellular] | several | - | ABCB11 or ABCC3 or ABCC11 | 19498215 Closed in the default model.
MAR11378: Transport of 3Alpha, 7Alpha, 12Alpha-Trihydroxy-5Beta-Cholestanoate, Sodium Symport | 3alpha,7alpha,12alpha-trihydroxy-5beta-cholestanate [cytosol] + Na+ [cytosol] ⇌ Na+ [extracellular] + 3alpha,7alpha,12alpha-trihydroxy-5beta-cholestanate [extracellular] | several | - | SLC10A1 | 19498215
MAR11380: Transport of 5Beta-Cholestane-3Alpha, 7Alpha, 26-Triol, Active Transport | 5beta-cholestane-3alpha,7alpha,26-triol [cytosol] + ATP [cytosol] + H2O [cytosol] → ADP [cytosol] + H+ [cytosol] + Pi [cytosol] + 5beta-cholestane-3alpha,7alpha,26-triol [extracellular] | several | - | ABCB11 or ABCC3 or ABCC11 | 19498215 Closed in the default model.
MAR11381: Transport of 5Beta-Cholestane-3Alpha, 7Alpha, 26-Triol, Sodium Symport | 5beta-cholestane-3alpha,7alpha,26-triol [cytosol] + Na+ [cytosol] → Na+ [extracellular] + 5beta-cholestane-3alpha,7alpha,26-triol [extracellular] | several | - | SLC10A1 | 19498215 Closed in the default model.
MAR11388: Transport of 7-Ketolithocholate, Active Transport | ATP [cytosol] + H2O [cytosol] + 7-Ketolithocholate [cytosol] → ADP [cytosol] + H+ [cytosol] + Pi [cytosol] + 7-Ketolithocholate [extracellular] | several | - | ABCB11 or ABCC3 or ABCC11 | 19498215 Closed in the default model.
MAR11389: Transport of 7-Ketolithocholate, Sodium Symport | Na+ [cytosol] + 7-Ketolithocholate [cytosol] ⇌ Na+ [extracellular] + 7-Ketolithocholate [extracellular] | several | - | SLC10A1 | 19498215
MAR11412: Transport of Glycylleucine by the Apical Pept1 Amino Acid Transporters | H+ [extracellular] + Glycylleucine [extracellular] → H+ [cytosol] + Glycylleucine [cytosol] | several | - | SLC15A1 | 7858848, 14965252, 14977407, 10330047 Closed in the default model.
MAR11411: Hydrolysis of Glycylleucine | H2O + Glycylleucine → glycine + leucine | cytosol | - | DPEP1 or CNDP2 | 4074331, 964683 Closed in the default model.
MAR11442: Transport of Phenylpyruvate via Proton Symport | H+ [extracellular] + phenylpyruvate [extracellular] ⇌ H+ [cytosol] + phenylpyruvate [cytosol] | several | - | SLC16A7 or SLC16A3 or SLC16A1 | 4418160
MAR11443: Transport of Phenylpyruvate via Proton Symport, Mitochondrial | H+ [mitochondria] + phenylpyruvate [mitochondria] ⇌ H+ [cytosol] + phenylpyruvate [cytosol] | several | - | MPC1 and MPC2 | 22883228, 25748677
MAR11445: Transport 3-Methoxy-4-Hydroxymandelate, Extracellular | vanillylmandelate [cytosol] → vanillylmandelate [extracellular] | several | - | - | 15317907
MAR11447: Transport of Glyoxylate, Extracellular | glyoxalate [cytosol] → glyoxalate [extracellular] | several | - | - | 17055076, 23966945
MAR11449: 2-Methylbutyrylglycine Transport, Mitochondrial | 2-methylbutyrylglycine [mitochondria] → 2-methylbutyrylglycine [cytosol] | several | - | - | - Closed in the default model.
MAR11452: 3-Methyl-Crotonyl-Glycine Transport, Mitochondrial | 3-methylcrotonoylglycine [mitochondria] → 3-methylcrotonoylglycine [cytosol] | several | - | - | - Closed in the default model.
MAR11455: Isovalerylglycine Transport, Mitochondrial | isovalerylglycine [mitochondria] → isovalerylglycine [cytosol] | several | - | - | -
MAR11459: Transport of N-Acetyl-Tyrosine into Cytosol | N-Acetyl-Tyrosine [mitochondria] → N-Acetyl-Tyrosine [cytosol] | several | - | - | 7705801, 2507878, 11005799 Closed in the default model.
MAR11460: Secretion of N-Acetyl-Tyrosine | N-Acetyl-Tyrosine [cytosol] → N-Acetyl-Tyrosine [extracellular] | several | - | - | 7705801, 2507878, 11005799 Closed in the default model.
MAR11465: Transport of Succinylacetone | Succinylacetone [cytosol] → Succinylacetone [extracellular] | several | - | - | -
MAR11471: Transport of Acetyl-Vanilalanine | N-Acetylvanilalanine [mitochondria] → N-Acetylvanilalanine [cytosol] | several | - | - | - Closed in the default model.
MAR11472: Secretion of Acetyl-Vanilalanine | N-Acetylvanilalanine [cytosol] → N-Acetylvanilalanine [extracellular] | several | - | - | - Closed in the default model.
MAR11473: Secretion of Vanil-Lactate | Vanil-Lactate [cytosol] → Vanil-Lactate [extracellular] | several | - | - | - Closed in the default model.
MAR11477: Transport of 2-Hydroxy-3-Methyl-Valerate | 2-Hydroxy-3-Methyl-Valerate [cytosol] → 2-Hydroxy-3-Methyl-Valerate [extracellular] | several | - | - | - Closed in the default model.
MAR11480: Transport of 2-Hydroxy-Isovalerate | 2-Hydroxy-Isovalerate [cytosol] ⇌ 2-Hydroxy-Isovalerate [extracellular] | several | - | - | -
MAR11483: Transport of 2-Methyl-3-Hydroxy-Butyrate, Mitochondrial | 2-Methyl-3-Hydroxy-Butyrate [mitochondria] → 2-Methyl-3-Hydroxy-Butyrate [cytosol] | several | - | - | - Closed in the default model.
MAR11484: Transport of 2-Methyl-3-Hydroxy-Butyrate, Extracellular | 2-Methyl-3-Hydroxy-Butyrate [cytosol] → 2-Methyl-3-Hydroxy-Butyrate [extracellular] | several | - | - | - Closed in the default model.
MAR11488: Transport of 2-Methyl-3-Oxo-Valerate, Mitochondrial | 2-Methyl-3-Oxo-Valerate [mitochondria] → 2-Methyl-3-Oxo-Valerate [cytosol] | several | - | - | -
MAR11490: Transport of 2-Methyl-3-Hydroxy-Valerate | 2-Methyl-3-Hydroxy-Valerate [cytosol] → 2-Methyl-3-Hydroxy-Valerate [extracellular] | several | - | - | -
MAR11493: Transport of 3-Hydroxy-3-Methyl-Glutarate | 3-Hydroxy-3-Methyl-Glutarate [cytosol] → 3-Hydroxy-3-Methyl-Glutarate [extracellular] | several | - | - | -
MAR11496: Transport of 3-Methyl-Glutaconate, Mitochondrial | 3-Methyl-Glutaconate [mitochondria] → 3-Methyl-Glutaconate [cytosol] | several | - | - | -
MAR11497: Transport of 3-Methyl-Glutaconate, Extracellular | 3-Methyl-Glutaconate [cytosol] → 3-Methyl-Glutaconate [extracellular] | several | - | - | -
MAR11500: Transport of 3-Methyl-Glutarate | 3-Methyl-Glutarate [cytosol] → 3-Methyl-Glutarate [extracellular] | several | - | - | - Closed in the default model.
MAR11503: Transport of Propionyl-Glycine, Mitochondrial | Propionyl-Glycine [mitochondria] → Propionyl-Glycine [cytosol] | several | - | - | - Closed in the default model.
MAR11504: Transport of Propionyl-Glycine, Extracellular | Propionyl-Glycine [cytosol] → Propionyl-Glycine [extracellular] | several | - | - | - Closed in the default model.
MAR11507: Transport of Mevalonate-Lactone | Mevalonate-Lactone [cytosol] → Mevalonate-Lactone [extracellular] | several | - | - | 11522061 Closed in the default model.
MAR11510: Transport of Tiglylglycine, Mitochondrial | Tiglyl Glycine [mitochondria] → Tiglyl Glycine [cytosol] | several | - | - | - Closed in the default model.
MAR11511: Transport of Tiglylglycine, Extracellular | Tiglyl Glycine [cytosol] → Tiglyl Glycine [extracellular] | several | - | - | - Closed in the default model.
MAR11516: Transport of 3-Hydroxy-Glutarate, Mitochondrial | 3-Hydroxy-Glutarate [mitochondria] → 3-Hydroxy-Glutarate [cytosol] | several | - | - | 16573641, 18348873, 16111821
MAR11517: Transport of 3-Hydroxy-Glutarate, Extracellular | 3-Hydroxy-Glutarate [cytosol] → 3-Hydroxy-Glutarate [extracellular] | several | - | - | 16573641, 18348873, 16111821
MAR11522: Transport of Glutaconate, Mitochondrial | Glutaconate [mitochondria] → Glutaconate [cytosol] | several | - | - | 15922108 Closed in the default model.
MAR11523: Transport of Glutaconate, Extracellular | Glutaconate [cytosol] → Glutaconate [extracellular] | several | - | - | 15922108 Closed in the default model.
MAR11526: Transport of 3-Hydroxy-Isovalerate, Mitochondrial | 3-Hydroxyisovaleric Acid [mitochondria] → 3-Hydroxyisovaleric Acid [cytosol] | several | - | - | 4684367, 7116632 Closed in the default model.
MAR11527: Transport of 3-Hydroxy-Isovalerate, Extracellular | 3-Hydroxyisovaleric Acid [cytosol] → 3-Hydroxyisovaleric Acid [extracellular] | several | - | - | 4684367, 7116632 Closed in the default model.
MAR11531: Transport of 3-Hydroxy-Adipate, Peroxisomal | 3-Hydroxy-Adipate [peroxisome] → 3-Hydroxy-Adipate [cytosol] | several | - | - | 2739576 Closed in the default model.
MAR11532: Transport of 3-Hydroxy-Adipate, Extracellular | 3-Hydroxy-Adipate [cytosol] → 3-Hydroxy-Adipate [extracellular] | several | - | - | 2739576 Closed in the default model.
MAR11536: Transportof 3-Hydroxy-Sebacic Acid, Peroxisomal | 3-Hydroxy-Sebacic Acid [peroxisome] → 3-Hydroxy-Sebacic Acid [cytosol] | several | - | - | 8295400, 14708889, 1444166 Closed in the default model.
MAR11537: Transport of 3-Hydroxy-Sebacic Acid, Extracellular | 3-Hydroxy-Sebacic Acid [cytosol] → 3-Hydroxy-Sebacic Acid [extracellular] | several | 2.3.1.1 | - | 8295400, 14708889, 1444166 Closed in the default model.
MAR11541: Transport of 3-Hydoxy-Suberic Acid, Peroxisomal | 3-Hydoxy-Suberic Acid [peroxisome] → 3-Hydoxy-Suberic Acid [cytosol] | several | - | - | 2001377 Closed in the default model.
MAR11542: Transport of 3-Hydoxy-Suberic Acid, Extracellular | 3-Hydoxy-Suberic Acid [cytosol] → 3-Hydoxy-Suberic Acid [extracellular] | several | - | - | 2001377 Closed in the default model.
MAR11546: Transport of 5-Hydroxy-Hexanoate, Extracellular | 5-Hydroxyhexanoic Acid [cytosol] → 5-Hydroxyhexanoic Acid [extracellular] | several | 2.6.1.2 | - | 8371066 Closed in the default model.
MAR11549: Transport of 7-Hydroxy-Octanoate, Extracellular | 7-Hydroxy-Octanoate [cytosol] → 7-Hydroxy-Octanoate [extracellular] | several | - | - | 8799296, 2094705 Closed in the default model.
MAR11553: Transport of Ethylmalonic Acid | Ethylmalonic Acid [cytosol] → Ethylmalonic Acid [extracellular] | several | - | - | 500826, 8283379, 22133302, 8725270 Closed in the default model.
MAR11556: Transport of Hexanoyl-Glycine | Hexanoyl-Glycine [cytosol] → Hexanoyl-Glycine [extracellular] | several | - | - | 500826, 8283379, 22133302, 8725270 Closed in the default model.
MAR11560: Transport of Methyl-Succinate | Methyl-Succinate [cytosol] → Methyl-Succinate [extracellular] | several | - | - | 8799296, 2094705 Closed in the default model.
MAR11563: Transport of Suberyl-Glycine | Suberyl-Glycine [cytosol] → Suberyl-Glycine [extracellular] | several | - | - | 2775902, 947635 Closed in the default model.
MAR11566: Transport of 4-Hydroxy-Butyrate, Mitochondrial | 4-Hydroxy-Butyrate [mitochondria] → 4-Hydroxy-Butyrate [cytosol] | several | - | - | 9553943, 3126356
MAR11567: Transport of 4-Hydroxy-Butyrate, Extracellular | 4-Hydroxy-Butyrate [cytosol] → 4-Hydroxy-Butyrate [extracellular] | several | - | - | 9553943, 3126356
MAR11572: 1-Alkyl 2-Acylglycerol 3-Phosphocholine Transport | 1-alkyl-2-lysoglycerol-3-phosphocholine [cytosol] + ATP [cytosol] + H2O [cytosol] → 1-alkyl-2-lysoglycerol-3-phosphocholine [extracellular] + ADP [cytosol] + H+ [cytosol] + Pi [cytosol] | several | 3.6.3.44, 3.6.3.1 | ABCB4 or ATP8B1 or ATP8B2 or ABCA1 or ATP10A | 9070263, 11355874, 25947375 Closed in the default model.
MAR11582: Transport of 1-Alkyl 2-Acteylglycerol 3-Phosphocholine | 2-acetyl-1-alkyl-sn-glycero-3-phosphocholine [cytosol] + ATP [cytosol] + H2O [cytosol] → 2-acetyl-1-alkyl-sn-glycero-3-phosphocholine [extracellular] + ADP [cytosol] + H+ [cytosol] + Pi [cytosol] | several | 3.6.3.44, 3.6.3.1 | ABCB4 or ATP8B1 or ATP8B2 or ABCA1 or ATP10A | 9070263, 11355874, 25947375 Closed in the default model.
MAR11629: Transport of Sphingomyeline | SM pool [cytosol] → SM pool [extracellular] | several | - | - | -
MAR11648: Extracellular Transport of Digalactosylceramidesulfate, Active Transport | ATP [cytosol] + digalactosylceramidesulfate [cytosol] + H2O [cytosol] → ADP [cytosol] + digalactosylceramidesulfate [extracellular] + H+ [cytosol] + Pi [cytosol] | several | 3.6.3.44 | ABCB1 or ABCC1 | - Closed in the default model.
MAR11695: Extracellular Transport of Sphingomyeline, Active Transport | ATP [cytosol] + H2O [cytosol] + SM pool [cytosol] → ADP [cytosol] + H+ [cytosol] + Pi [cytosol] + SM pool [extracellular] | several | 3.6.3.44 | ABCB1 or ABCC1 | - Closed in the default model.
MAR11733: Transport of 2-Hydroxy-Glutarate, Extracellular | 2-Hydroxy-Glutarate [cytosol] → 2-Hydroxy-Glutarate [extracellular] | several | - | - | 16573641 Closed in the default model.
MAR11735: Transport of Glutarate, Extracellular | Glutarate [cytosol] → Glutarate [extracellular] | several | - | - | - Closed in the default model.
MAR11737: Transport of 7Z, 10Z-Hexadecadienoic Acid into Cytosol | 7Z,10Z-Hexadecadienoic Acid [mitochondria] + H+ [inner mitochondria] → H+ [mitochondria] + 7Z,10Z-Hexadecadienoic Acid [cytosol] | several | - | UCP1 | 20388489, 18628202, 11446442, 10428973 Closed in the default model.
MAR11738: Transport of 7Z, 10Z-Hexadecadienoic Acid into Extracellular Space | ATP [cytosol] + H2O [cytosol] + 7Z,10Z-Hexadecadienoic Acid [cytosol] → ADP [cytosol] + H+ [cytosol] + Pi [cytosol] + 7Z,10Z-Hexadecadienoic Acid [extracellular] | several | - | - | 24653705, 9831619, 5555776, 23104810 Closed in the default model.
MAR11741: Transport of 7, 10, 13-Hexadecatrienoic Acid into Cytosol | (Z,Z,Z)-7,10,13-Hexadecatrienoic Acid [mitochondria] + H+ [inner mitochondria] → H+ [mitochondria] + (Z,Z,Z)-7,10,13-Hexadecatrienoic Acid [cytosol] | several | - | UCP1 | 20388489, 18628202, 11446442, 10428973 Closed in the default model.
MAR11742: Transport of 7, 10, 13-Hexadecatrienoic Acid into Extracellular Space | ATP [cytosol] + H2O [cytosol] + (Z,Z,Z)-7,10,13-Hexadecatrienoic Acid [cytosol] → ADP [cytosol] + H+ [cytosol] + Pi [cytosol] + (Z,Z,Z)-7,10,13-Hexadecatrienoic Acid [extracellular] | several | - | - | 24653705, 9831619, 5555776, 23104810 Closed in the default model.
MAR11746: Transport of Trans-Delta-2-Heptadecanoic Acid, Mitochondrial | Trans-Delta-2-Heptadecanoic Acid [mitochondria] + H+ [inner mitochondria] → H+ [mitochondria] + Trans-Delta-2-Heptadecanoic Acid [cytosol] | several | - | UCP1 | 20388489, 18628202, 11446442, 10428973 Closed in the default model.
MAR11747: Transport of Trans-Delta-2-Heptadecanoic Acid, Extracellular | ATP [cytosol] + H2O [cytosol] + Trans-Delta-2-Heptadecanoic Acid [cytosol] → ADP [cytosol] + H+ [cytosol] + Pi [cytosol] + Trans-Delta-2-Heptadecanoic Acid [extracellular] | several | - | - | 24653705, 9831619, 5555776, 23104810 Closed in the default model.
MAR11750: Transport of Trans, Cis, Cis-2, 11, 14-Eicosatrienoic Acid | ATP [cytosol] + H2O [cytosol] + Trans,Cis,Cis-2,11,14-Eicosatrienoic Acid [cytosol] → ADP [cytosol] + H+ [cytosol] + Pi [cytosol] + Trans,Cis,Cis-2,11,14-Eicosatrienoic Acid [extracellular] | several | - | - | - Closed in the default model.
MAR11753: Transport of 5, 8, 11, 14, 17-Eicosapentenoic Acid, Mitochondrial | 5,8,11,14,17-Eicosapentenoic Acid [mitochondria] + H+ [inner mitochondria] → H+ [mitochondria] + 5,8,11,14,17-Eicosapentenoic Acid [cytosol] | several | - | UCP1 | 20388489, 18628202, 11446442, 10428973 Closed in the default model.
MAR11754: Transport of 5, 8, 11, 14, 17-Eicosapentenoic Acid, Extracellular Space | ATP [cytosol] + H2O [cytosol] + 5,8,11,14,17-Eicosapentenoic Acid [cytosol] → ADP [cytosol] + H+ [cytosol] + Pi [cytosol] + 5,8,11,14,17-Eicosapentenoic Acid [extracellular] | several | - | - | 24653705, 9831619, 5555776, 23104810 Closed in the default model.
MAR11757: Transport of Androst-4-Ene-3, 17-Dione, Extracellular | 4-androstene-3,17-dione [cytosol] + ATP [cytosol] + H2O [cytosol] → ADP [cytosol] + H+ [cytosol] + Pi [cytosol] + 4-androstene-3,17-dione [extracellular] | several | - | ABCB1 | 15290871
MAR11761: Transport of 5Alpha-Androstane-3Alpha, 17Beta-Diol, Extracellular | 5alpha-androstane-3alpha,17beta-diol [cytosol] + ATP [cytosol] + H2O [cytosol] → ADP [cytosol] + H+ [cytosol] + Pi [cytosol] + 5alpha-androstane-3alpha,17beta-diol [extracellular] | several | - | ABCB1 | 15290871
MAR11762: Transport of 2-Hydroxyestradiol-17Beta, Extracellular | 2-hydroxyestradiol-17beta [cytosol] + ATP [cytosol] + H2O [cytosol] → ADP [cytosol] + H+ [cytosol] + Pi [cytosol] + 2-hydroxyestradiol-17beta [extracellular] | several | - | ABCB1 | 15290871 Closed in the default model.
MAR11763: Transport of 2-Methoxyestrone, Extracellular | 2-methoxyestrone [cytosol] + ATP [cytosol] + H2O [cytosol] → ADP [cytosol] + H+ [cytosol] + Pi [cytosol] + 2-methoxyestrone [extracellular] | several | - | ABCB1 | 15290871 Closed in the default model.
MAR11764: Transport of 2-Methoxyestradiol-17Beta, Extracellular | 2-methoxyestradiol-17beta [cytosol] + ATP [cytosol] + H2O [cytosol] → ADP [cytosol] + H+ [cytosol] + Pi [cytosol] + 2-methoxyestradiol-17beta [extracellular] | several | - | ABCB1 | 15290871
MAR11765: Transport of 21-Hydroxyallopregnanolone, Extracellular | 21-hydroxyallopregnanolone [cytosol] + ATP [cytosol] + H2O [cytosol] → ADP [cytosol] + H+ [cytosol] + Pi [cytosol] + 21-hydroxyallopregnanolone [extracellular] | several | - | ABCB1 | 15290871
MAR11766: Transport of 11-Deoxycortisol, Extracellular | 11-deoxycortisol [cytosol] + ATP [cytosol] + H2O [cytosol] → ADP [cytosol] + H+ [cytosol] + Pi [cytosol] + 11-deoxycortisol [extracellular] | several | - | ABCB1 | 15290871
MAR11767: Transport of 11-Deoxycorticosterone, Extracellular | 11-deoxycorticosterone [cytosol] + ATP [cytosol] + H2O [cytosol] → ADP [cytosol] + H+ [cytosol] + Pi [cytosol] + 11-deoxycorticosterone [extracellular] | several | - | ABCB1 | 15290871
MAR11768: Transport of Pregnenolone, Extracellular | ATP [cytosol] + H2O [cytosol] + pregnenolone [cytosol] → ADP [cytosol] + H+ [cytosol] + Pi [cytosol] + pregnenolone [extracellular] | several | - | ABCB1 | 15290871
MAR11769: Transport of Allopregnanolone, Extracellular | allopregnanolone [cytosol] + ATP [cytosol] + H2O [cytosol] → ADP [cytosol] + H+ [cytosol] + Pi [cytosol] + allopregnanolone [extracellular] | several | - | ABCB1 | 15290871
MAR11770: Transport of 17Alpha-Hydroxyprogesterone, Extracellular | 17alpha-hydroxyprogesterone [cytosol] + ATP [cytosol] + H2O [cytosol] → ADP [cytosol] + H+ [cytosol] + Pi [cytosol] + 17alpha-hydroxyprogesterone [extracellular] | several | - | ABCB1 | 15290871
MAR11771: Transport of 17Alpha-Hydroxypregnenolone, Extracellular | 17alpha-hydroxypregnenolone [cytosol] + ATP [cytosol] + H2O [cytosol] → ADP [cytosol] + H+ [cytosol] + Pi [cytosol] + 17alpha-hydroxypregnenolone [extracellular] | several | - | ABCB1 | 15290871
MAR11772: Transport of 5Alpha-Pregnane-3, 20-Dione, Extracellular | 5alpha-pregnane-3,20-dione [cytosol] + ATP [cytosol] + H2O [cytosol] → ADP [cytosol] + H+ [cytosol] + Pi [cytosol] + 5alpha-pregnane-3,20-dione [extracellular] | several | - | ABCB1 | 15290871
MAR11773: Transport of Pregnenolone Sulfate, Extracellular | ATP [cytosol] + H2O [cytosol] + pregnenolone sulfate [cytosol] → ADP [cytosol] + H+ [cytosol] + Pi [cytosol] + pregnenolone sulfate [extracellular] | several | - | ABCB1 | 15290871
MAR11774: Transport of 17Alpha-Hydroxypregnenolone Sulfate, Extracellular | 17alpha-hydroxypregnenolone sulfate [cytosol] + ATP [cytosol] + H2O [cytosol] → ADP [cytosol] + H+ [cytosol] + Pi [cytosol] + 17alpha-hydroxypregnenolone sulfate [extracellular] | several | - | ABCB1 | 15290871
MAR11778: Transport (ATP-Dependent) into Extracellular Space | 4-hydroxy-2-nonenal [cytosol] + ATP [cytosol] + H2O [cytosol] → ADP [cytosol] + H+ [cytosol] + Pi [cytosol] + 4-hydroxy-2-nonenal [extracellular] | several | 3.6.3.44 | ABCC1 | 17121932
MAR11779: Transport by Glut-5 Transporter into Extracellular Space | D-glucarate [extracellular] → D-glucarate [cytosol] | several | - | SLC2A5 | 23084044 Closed in the default model.
MAR11780: 2-Hydroxyphenylacetate Proton Symport, Cytosol | 2-hydroxyphenylacetate [cytosol] + H+ [cytosol] ⇌ H+ [extracellular] + 2-hydroxyphenylacetate [extracellular] | several | 3.6.3.44 | SLC16A1 | 15686408
MAR11781: N (8)-Acetylspermidinium Transport, Cytosol | N8-acetylspermidine [cytosol] ⇌ N8-acetylspermidine [extracellular] | several | - | SLC22A1 | 23851697
MAR11782: Facilitated Diffusion Through Uniport Oct1 into Extracellular Space | N-methylhistamine [cytosol] → N-methylhistamine [extracellular] | several | 3.6.3.44 | SLC22A3 | 12883891, 16648665 Closed in the default model.
MAR11783: Facilitated Diffusion Through Uniport Oct2 into Extracellular Space | N-methylsalsolinol [cytosol] → N-methylsalsolinol [extracellular] | several | - | SLC22A2 | 17460754 Closed in the default model.
MAR11784: Facilitated Diffusion Through Uniport Oct2 into Extracellular Space | salsolinol [cytosol] ⇌ salsolinol [extracellular] | several | 3.6.3.44 | SLC22A2 | 17460754
MAR11785: Transport by Monocarboxylate Transporter-2 into Extracellular Space | H+ [extracellular] + 2-oxobutyrate [extracellular] ⇌ 2-oxobutyrate [cytosol] + H+ [cytosol] | several | - | SLC16A7 | 9786900, 17502341
MAR05348 | 2-oxobutyrate [cytosol] + H+ [cytosol] → 2-oxobutyrate [mitochondria] + H+ [mitochondria] | several | - | SLC16A8 or SLC16A6 or SLC16A7 or SLC16A3 or SLC16A1 or SLC16A4 or SLC16A5 | 12107270, 12739169, 12829793, 17245649, 18375207, 8476015, 8557697, 9786900
MAR05349 | 2-oxobutyrate [mitochondria] + H+ [inner mitochondria] → 2-oxobutyrate [cytosol] + H+ [mitochondria] | several | - | SLC16A8 or SLC16A6 or SLC16A7 or SLC16A3 or SLC16A1 or SLC16A4 or SLC16A5 | 17603022, 6240978, 7876265 Closed in the default model.
MAR11786: Transport by ABCg2 into Extracellular Space | ATP [cytosol] + H2O [cytosol] + protoporphyrin [cytosol] → ADP [cytosol] + H+ [cytosol] + Pi [cytosol] + protoporphyrin [extracellular] | several | 3.6.3.44 | ABCG2 | 20705604
MAR11788: Tyraminium Proton Symport, Cytosol | H+ [cytosol] + tyramine [cytosol] → H+ [extracellular] + tyramine [extracellular] | several | 3.6.3.44 | SLC29A4 | 16099839 Closed in the default model.
MAR11806: Tyraminium Transport, Cytosol | tyramine [cytosol] ⇌ tyramine [extracellular] | several | 3.6.3.44 | SLC22A2 or SLC22A3 or SLC22A1 | 16722235
MAR11789: Tryptaminium Transport, Cytosol | H+ [cytosol] + tryptamine [cytosol] → H+ [extracellular] + tryptamine [extracellular] | several | - | SLC29A4 | 16099839, 22396231 Closed in the default model.
MAR11790: Transport by Pmat Transporter into Extracellular Space | H+ [cytosol] + N-methylsalsolinol [cytosol] → H+ [extracellular] + N-methylsalsolinol [extracellular] | several | 3.6.3.44 | SLC29A4 | 26376205 Closed in the default model.
MAR11791: Transport in via Sodium Symport into Extracellular Space | Na+ [extracellular] + selenomethionine [extracellular] → Na+ [cytosol] + selenomethionine [cytosol] | several | - | (CLTRN and SLC6A19) or (ACE2 and SLC6A19) or SLC38A1 or SLC38A2 or SLC22A5 or SLC6A14 | 2723818 Closed in the default model.
MAR11960: Assumed Passive Diffusion into Extracellular Space | selenomethionine [extracellular] ⇌ selenomethionine [cytosol] | several | - | - | -
MAR11793: Transport (ATP-Dependent) into Extracellular Space | 5(S)-HEPE [cytosol] + ATP [cytosol] + H2O [cytosol] → ADP [cytosol] + H+ [cytosol] + Pi [cytosol] + 5(S)-HEPE [extracellular] | several | - | ABCC1 or ABCC4 | 18353444, 23945567
MAR11794: Transport (ATP-Dependent) into Extracellular Space | 5,15-DiHETE [cytosol] + ATP [cytosol] + H2O [cytosol] → ADP [cytosol] + H+ [cytosol] + Pi [cytosol] + 5,15-DiHETE [extracellular] | several | 3.6.3.44 | ABCC1 or ABCC4 | 18353444, 23945567
MAR11795: Transport (ATP-Dependent) into Extracellular Space | 15-deoxy-prostaglandin J2 [cytosol] + ATP [cytosol] + H2O [cytosol] → ADP [cytosol] + H+ [cytosol] + Pi [cytosol] + 15-deoxy-prostaglandin J2 [extracellular] | several | - | ABCC1 or ABCC4 | 12835412, 18353444 Closed in the default model.
MAR11796: Transport (ATP-Dependent) into Extracellular Space | 11-dehydro-thromboxane B2 [cytosol] + ATP [cytosol] + H2O [cytosol] → ADP [cytosol] + H+ [cytosol] + Pi [cytosol] + 11-dehydro-thromboxane B2 [extracellular] | several | 3.6.3.44 | ABCC1 or ABCC4 | 12835412, 18353444
MAR11801: Transport by Ent1/Ent2 into Extracellular Space | quinonoid dihydrobiopterin [extracellular] ⇌ quinonoid dihydrobiopterin [cytosol] | several | - | SLC29A1 or SLC29A2 | 20956085
MAR11802: Export Mediated by ATP Binding Cassette (ABC) Transporters | ATP [cytosol] + H2O [cytosol] + sphingosine-1-phosphate [cytosol] → ADP [cytosol] + H+ [cytosol] + Pi [cytosol] + sphingosine-1-phosphate [extracellular] | several | 3.6.3.44 | ABCC1 or ABCA1 | - Closed in the default model.
MAR11807: Facilitated Diffusion Through Uniport Octs Transporters into Extracellular Space | 1,3-diaminopropane [cytosol] ⇌ 1,3-diaminopropane [extracellular] | several | - | SLC22A2 or SLC22A3 or SLC22A1 | 23458604, 21128598
MAR11812: (3, 4-Dihydroxyphenyl)Acetate (Dopac) Transport, Cytosol | 3,4-dihydroxyphenylacetate [cytosol] ⇌ 3,4-dihydroxyphenylacetate [extracellular] | several | - | SLC22A8 or SLC22A6 | 14737013
MAR11813: 3, 4-Dihydroxymandelate Transport, Cytosol | 3,4-dihydroxymandelate [cytosol] ⇌ 3,4-dihydroxymandelate [extracellular] | several | - | SLC22A8 or SLC22A6 | 14737013
MAR11814: 5-Methoxytryptophol Transport, Cytosol | 5-methoxytryptophol [cytosol] ⇌ 5-methoxytryptophol [extracellular] | several | - | SLC22A8 or SLC22A6 | 14737013
MAR11816: Transport of Isobutyrylglycine into Cytosol | isobutyrylglycine [mitochondria] → isobutyrylglycine [cytosol] | several | - | - | 20836999 Closed in the default model.
MAR11817: Transport of Isobutyrylglycine into Extracellular Space | isobutyrylglycine [cytosol] → isobutyrylglycine [extracellular] | several | 3.1.2.2 | - | 20836999 Closed in the default model.
MAR11819: Transport of N-Acetyl-L-Cysteine into Cytosol | N-acetyl-L-cysteine [mitochondria] ⇌ N-acetyl-L-cysteine [cytosol] | several | - | - | -
MAR11820: Transport of N-Acetyl-L-Cysteine into Extracellular Space | N-acetyl-L-cysteine [cytosol] ⇌ N-acetyl-L-cysteine [extracellular] | several | - | - | -
MAR11822: Transport of Trans-4-Coumarate, Mitochondrial | 4-coumarate [mitochondria] → 4-coumarate [cytosol] | several | - | - | - Closed in the default model.
MAR11824: Transport of 4-Hydroxybenzoate, Extracellular Space | 4-hydroxybenzoate [cytosol] → 4-hydroxybenzoate [extracellular] | several | - | - | -
MAR11825: Transport of Succinic Semialdehyde, Mitochondrial | succinate semialdehyde [mitochondria] → succinate semialdehyde [cytosol] | several | - | - | - Closed in the default model.
MAR11826: Transport of Succinic Semialdehyde, Extracellular Space | succinate semialdehyde [cytosol] → succinate semialdehyde [extracellular] | several | 3.1.2.2 | - | - Closed in the default model.
MAR11828: Transport of 15(R)-HEPE, Endoplasmatic Reticulum, Active Transport | 15(R)-HEPE [endoplasmic reticulum] + ATP [endoplasmic reticulum] + H2O [endoplasmic reticulum] → 15(R)-HEPE [cytosol] + ADP [endoplasmic reticulum] + H+ [endoplasmic reticulum] + Pi [endoplasmic reticulum] | several | - | - | 24653705, 9831619, 5555776, 23104810 Closed in the default model.
MAR11829: Transport of 15(R)-HEPE, Extracellular Space, Active Transport | 15(R)-HEPE [cytosol] + ATP [cytosol] + H2O [cytosol] → ADP [cytosol] + H+ [cytosol] + Pi [cytosol] + 15(R)-HEPE [extracellular] | several | 3.1.2.2 | - | 24653705, 9831619, 5555776, 23104810
MAR11831: Transport of Succinic Semialdehyde, Mitochondrial | ecgonine-methyl ester [endoplasmic reticulum] → ecgonine-methyl ester [cytosol] | several | - | - | - Closed in the default model.
MAR11832: Transport of Succinic Semialdehyde, Extracellular Space | ecgonine-methyl ester [cytosol] ⇌ ecgonine-methyl ester [extracellular] | several | - | - | -
MAR11834: Transport of 12 Hydroxy Arachidonic Acid, Endoplasmatic Reticulum, Active Transport | 12-hydroxy-arachidonate [endoplasmic reticulum] + ATP [endoplasmic reticulum] + H2O [endoplasmic reticulum] → ADP [endoplasmic reticulum] + H+ [endoplasmic reticulum] + Pi [endoplasmic reticulum] + 12-hydroxy-arachidonate [cytosol] | several | - | - | 9831619, 5555776, 23104810
MAR11835: Transport of 12 Hydroxy Arachidonic Acid, Extracellular Space, Active Transport | ATP [cytosol] + H2O [cytosol] + 12-hydroxy-arachidonate [cytosol] → ADP [cytosol] + H+ [cytosol] + Pi [cytosol] + 12-hydroxy-arachidonate [extracellular] | several | - | - | 9831619, 5555776, 23104810
MAR11837: Transport of 18 Hydroxy Arachidonic Acid, Endoplasmatic Reticulum, Active Transport | 18-hydroxy-arachidonate [endoplasmic reticulum] + ATP [endoplasmic reticulum] + H2O [endoplasmic reticulum] → ADP [endoplasmic reticulum] + H+ [endoplasmic reticulum] + Pi [endoplasmic reticulum] + 18-hydroxy-arachidonate [cytosol] | several | - | - | 9831619, 5555776, 23104810
MAR11838: Transport of 18 Hydroxy Arachidonic Acid, Extracellular Space, Active Transport | ATP [cytosol] + H2O [cytosol] + 18-hydroxy-arachidonate [cytosol] → ADP [cytosol] + H+ [cytosol] + Pi [cytosol] + 18-hydroxy-arachidonate [extracellular] | several | - | - | 9831619, 5555776, 23104810
MAR11840: Transport of Squalene, Endoplasmatic Reticulum, within Chylomicron | squalene [endoplasmic reticulum] → squalene [cytosol] | several | - | - | 10998465 Closed in the default model.
MAR11841: Transport of Squalene, Extracellular Space, within Chylomicron | squalene [cytosol] → squalene [extracellular] | several | - | - | 10998465
MAR11845: Transport of 5-Guanidino-2-Oxopentanoic Acid, Peroxisomal | 5-guanidino-2-oxopentanoate [peroxisome] ⇌ 5-guanidino-2-oxopentanoate [cytosol] | several | - | - | -
MAR11846: Transport of 5-Guanidino-2-Oxopentanoic Acid, Extracellular | 5-guanidino-2-oxopentanoate [cytosol] ⇌ 5-guanidino-2-oxopentanoate [extracellular] | several | - | - | -
MAR11849: Transport of 3Beta-Hydroxyandrost-5-En-17-One | ATP [cytosol] + dehydroepiandrosterone [cytosol] + H2O [cytosol] → ADP [cytosol] + H+ [cytosol] + Pi [cytosol] + dehydroepiandrosterone [extracellular] | several | - | - | 15448171
MAR11851: Transport of 16Alpha-Hydroxydehydroepiandrosterone, Endoplasmatic Reticulum | 16alpha-hydroxydehydroepiandrosterone [endoplasmic reticulum] + ATP [cytosol] + H2O [cytosol] → ADP [cytosol] + H+ [cytosol] + Pi [cytosol] + 16alpha-hydroxydehydroepiandrosterone [cytosol] | several | - | - | 15290871 Closed in the default model.
MAR11758: Transport of 16Alpha-Hydroxydehydroepiandrosterone, Extracellular | ATP [cytosol] + H2O [cytosol] + 16alpha-hydroxydehydroepiandrosterone [cytosol] → ADP [cytosol] + H+ [cytosol] + Pi [cytosol] + 16alpha-hydroxydehydroepiandrosterone [extracellular] | several | - | ABCB1 | 15290871 Closed in the default model.
MAR11854: Transport of 5Alpha-Androstane-3, 17-Dione, Endoplasmatic Reticulum | 5alpha-androstane-3,17-dione [endoplasmic reticulum] + ATP [cytosol] + H2O [cytosol] → 5alpha-androstane-3,17-dione [cytosol] + ADP [cytosol] + H+ [cytosol] + Pi [cytosol] | several | - | - | 15290871 Closed in the default model.
MAR11760: Transport of 5Alpha-Androstane-3, 17-Dione, Extracellular | 5alpha-androstane-3,17-dione [cytosol] + ATP [cytosol] + H2O [cytosol] → ADP [cytosol] + H+ [cytosol] + Pi [cytosol] + 5alpha-androstane-3,17-dione [extracellular] | several | - | ABCB1 | 15290871
MAR11857: Transport of Estrone, Extracellular | ATP [cytosol] + estrone [cytosol] + H2O [cytosol] → ADP [cytosol] + H+ [cytosol] + Pi [cytosol] + estrone [extracellular] | several | - | - | 15290871, 11105986
MAR11859: Transport of 2-Hydroxyestrone, Extracellular | 2-hydroxyestrone [cytosol] + ATP [cytosol] + H2O [cytosol] → ADP [cytosol] + H+ [cytosol] + Pi [cytosol] + 2-hydroxyestrone [extracellular] | several | - | - | 15290871, 11105986
MAR11872: Transport of Cholesterol-Ester-Palm, Endoplasmatic Reticulum, within Lipoproteins | cholesterol-ester-palm [endoplasmic reticulum] → cholesterol-ester-palm [cytosol] | several | - | - | 10998465 Closed in the default model.
MAR11873: Transport of Cholesterol-Ester-Palm, Extracellular Space, within Lipoproteins | cholesterol-ester-palm [cytosol] → cholesterol-ester-palm [extracellular] | several | - | - | 10998465 Closed in the default model.